ceramide degradation by alpha-oxidation in Diaphorobacter nitroreducens
Subsystem of Diaphorobacter-nitroreducens (paromita98/RECONSTRUCTION-OF-GENOME-SCALE-METABOLIC-MODEL), a genome-scale metabolic model of Diaphorobacter nitroreducens. It holds 57 reactions and 12 genes.

reaction | equation | compartment | EC | gene rule | PMID
rxn00196_c0: 2,5-dioxopentanoate:NADP+ 5-oxidoreductase | H2O + NADP + 2,5-Dioxopentanoate <=> 2 H+ + 2-Oxoglutarate + NADPH | cytosol | 1.2.1.26 | NZ_CP016278_1_1146172_1147626 or NZ_CP016278_1_1242320_1243795 or NZ_CP016278_1_2094797_2096215 or NZ_CP016278_1_2209637_2208204 or NZ_CP016278_1_225541_226953 or NZ_CP016278_1_470305_468872 or NZ_CP016278_1_747386_745956 | -
rxn00372_c0: Formyl-CoA hydrolase | H2O + Formyl-CoA => 2 H+ + CoA + Formate | cytosol | 3.1.2.10 | - | -
rxn00506_c0: Acetaldehyde:NAD+ oxidoreductase | H2O + NAD + Acetaldehyde => 2 H+ + NADH + Acetate | cytosol | 1.2.1.5 | NZ_CP016278_1_1146172_1147626 or NZ_CP016278_1_1242269_1243768 or NZ_CP016278_1_2094797_2096215 or NZ_CP016278_1_2209637_2208204 or NZ_CP016278_1_225541_226953 or NZ_CP016278_1_747386_745956 | -
rxn00653_c0: 3-aminopropanal:NAD+ oxidoreductase | 2 H+ + NADH + beta-Alanine <=> H2O + NAD + 3-Aminopropanal | cytosol | 1.2.1.5 | NZ_CP016278_1_1146172_1147626 or NZ_CP016278_1_1242269_1243768 or NZ_CP016278_1_2094797_2096215 or NZ_CP016278_1_2209637_2208204 or NZ_CP016278_1_225541_226953 or NZ_CP016278_1_747398_745956 | -
rxn00873_c0: Butanoate:CoA ligase (AMP-forming) | ATP + CoA + Butyrate => PPi + H+ + AMP + Butyryl-CoA | cytosol | 6.2.1.3 | NZ_CP016278_1_2692444_2694141 or NZ_CP016278_1_3506630_3508318 | -
rxn00947_c0: Palmitate:CoA ligase (AMP-forming) | ATP + CoA + Palmitate => PPi + H+ + AMP + Palmitoyl-CoA | cytosol | 6.2.1.3 | NZ_CP016278_1_2692444_2694141 or NZ_CP016278_1_3506630_3508318 | -
rxn01286_c0: D-Glyceraldehyde:NAD+ oxidoreductase | H2O + NAD + D-Glyceraldehyde => 2 H+ + NADH + Glycerate | cytosol | 1.2.1.3, 1.1.1.70 | NZ_CP016278_1_1146172_1147626 or NZ_CP016278_1_1242320_1243795 or NZ_CP016278_1_2094797_2096215 or NZ_CP016278_1_2209637_2208204 or NZ_CP016278_1_225541_226953 or NZ_CP016278_1_747398_745956 | -
rxn01459_c0: 4-Aminobutyraldehyde:NAD+ oxidoreductase | H2O + NADP + 4-Aminobutanal => 2 H+ + NADPH + GABA | cytosol | 1.2.1.3, 1.1.1.70 | NZ_CP016278_1_1146172_1147626 or NZ_CP016278_1_1242320_1243795 or NZ_CP016278_1_2094797_2096215 or NZ_CP016278_1_2209637_2208204 or NZ_CP016278_1_225541_226953 or NZ_CP016278_1_747398_745956 | -
rxn01851_c0: 4-aminobutanal:NAD+ 1-oxidoreductase | H2O + NAD + 4-Aminobutanal => 2 H+ + NADH + GABA | cytosol | 1.2.1.3, 1.1.1.70 | NZ_CP016278_1_1146172_1147626 or NZ_CP016278_1_1242320_1243795 or NZ_CP016278_1_2094797_2096215 or NZ_CP016278_1_2209637_2208204 or NZ_CP016278_1_225541_226953 or NZ_CP016278_1_747398_745956 | -
rxn01937_c0: Indole-3-acetaldehyde:NAD+ oxidoreductase | H2O + NAD + Indoleacetaldehyde <=> 2 H+ + NADH + Indoleacetate | cytosol | 1.2.1.3, 1.1.1.70 | NZ_CP016278_1_1146172_1147626 or NZ_CP016278_1_1242320_1243795 or NZ_CP016278_1_2094797_2096215 or NZ_CP016278_1_2209637_2208204 or NZ_CP016278_1_225541_226953 or NZ_CP016278_1_747398_745956 | -
rxn02106_c0: 2-Propyn-1-al:NAD+ oxidoreductase | H2O + NAD + 2-Propyn-1-al <=> 2 H+ + NADH + Propynoate | cytosol | 1.2.1.3, 1.1.1.70 | NZ_CP016278_1_1146172_1147626 or NZ_CP016278_1_1242320_1243795 or NZ_CP016278_1_2094797_2096215 or NZ_CP016278_1_2209637_2208204 or NZ_CP016278_1_225541_226953 or NZ_CP016278_1_747398_745956 | -
rxn02122_c0: D-Glucuronolactone:NAD+ oxidoreductase | 2 H2O + NAD + Glucurone => 3 H+ + NADH + D-Glucarate | cytosol | 1.2.1.3, 1.1.1.70 | NZ_CP016278_1_1146172_1147626 or NZ_CP016278_1_1242320_1243795 or NZ_CP016278_1_2094797_2096215 or NZ_CP016278_1_2209637_2208204 or NZ_CP016278_1_225541_226953 or NZ_CP016278_1_747398_745956 | -
rxn02350_c0: 4-Trimethylammoniobutanal:NAD+ 1-oxidoreductase | H2O + NAD + 4-Trimethylammoniobutanal <=> 2 H+ + NADH + gamma-butyrobetaine | cytosol | 1.2.1.47 | NZ_CP016278_1_1146172_1147626 or NZ_CP016278_1_1242320_1243795 or NZ_CP016278_1_2094770_2096209 or NZ_CP016278_1_2209637_2208204 or NZ_CP016278_1_225541_226953 or NZ_CP016278_1_747386_745956 | -
rxn02364_c0: 3,4-Dihydroxyphenylacetaldehyde:NAD+ oxidoreductase | H2O + NAD + Protocatechuatealdehyde <=> 2 H+ + NADH + Homoprotocatechuate | cytosol | 1.2.1.5 | NZ_CP016278_1_1146172_1147626 or NZ_CP016278_1_1242269_1243768 or NZ_CP016278_1_2094797_2096215 or NZ_CP016278_1_2209637_2208204 or NZ_CP016278_1_225541_226953 or NZ_CP016278_1_470305_468872 or NZ_CP016278_1_747398_745956 | -
rxn02729_c0: (S)-Methylmalonate semialdehyde:NAD+ oxidoreductase | H2O + NAD + 3-Oxo-2-methylpropanoate <=> 2 H+ + NADH + Methylmalonate | cytosol | 1.2.1.3, 1.1.1.70 | NZ_CP016278_1_1146172_1147626 or NZ_CP016278_1_1242320_1243795 or NZ_CP016278_1_2094797_2096215 or NZ_CP016278_1_2209637_2208204 or NZ_CP016278_1_225541_226953 or NZ_CP016278_1_747398_745956 | -
rxn02853_c0: Imidazole acetaldehyde:NAD+ oxidoreductase | H2O + NAD + Imidazole acetaldehyde <=> 2 H+ + NADH + 4-Imidazoleacetate | cytosol | 1.2.1.3, 1.1.1.70 | NZ_CP016278_1_1146172_1147626 or NZ_CP016278_1_1242320_1243795 or NZ_CP016278_1_2094797_2096215 or NZ_CP016278_1_2209637_2208204 or NZ_CP016278_1_225541_226953 or NZ_CP016278_1_747398_745956 | -
rxn03106_c0: 3alpha,7alpha-Dihydroxy-5beta-cholestan-26-al:NAD+ oxidoreductase | H2O + NAD + 3alpha,7alpha-Dihydroxy-5beta-cholestan-26-al <=> 2 H+ + NADH + 3alpha,7alpha-Dihydroxy-5beta-cholestanate | cytosol | 1.2.1.3, 1.1.1.70 | NZ_CP016278_1_1146172_1147626 or NZ_CP016278_1_1242320_1243795 or NZ_CP016278_1_2094797_2096215 or NZ_CP016278_1_2209637_2208204 or NZ_CP016278_1_225541_226953 or NZ_CP016278_1_747398_745956 | -
rxn03335_c0: 3,4-Dihydroxymandelaldehyde:NAD+ oxidoreductase | H2O + NAD + 3,4-Dihydroxymandelaldehyde <=> 2 H+ + NADH + Dihydroxymandelic acid | cytosol | 1.2.1.5 | NZ_CP016278_1_1146172_1147626 or NZ_CP016278_1_1242269_1243768 or NZ_CP016278_1_2094797_2096215 or NZ_CP016278_1_2209637_2208204 or NZ_CP016278_1_225541_226953 or NZ_CP016278_1_747386_745956 | -
rxn03343_c0: 3-Methoxy-4-hydroxyphenylglycolaldehyde:NAD+ oxidoreductase | H2O + NAD + 3-Methoxy-4-hydroxyphenylglycolaldehyde <=> 2 H+ + NADH + Vanillylmandelic acid | cytosol | 1.2.1.5 | NZ_CP016278_1_1146172_1147626 or NZ_CP016278_1_1242269_1243768 or NZ_CP016278_1_2094797_2096215 or NZ_CP016278_1_2209637_2208204 or NZ_CP016278_1_225541_226953 or NZ_CP016278_1_747386_745956 | -
rxn03354_c0: 5-Hydroxyindoleacetaldehyde:NAD+ oxidoreductase | H2O + NAD + 5-Hydroxyindoleacetaldehyde <=> 2 H+ + NADH + 5-Hydroxyindoleacetate | cytosol | 1.2.1.3, 1.1.1.70 | NZ_CP016278_1_1146172_1147626 or NZ_CP016278_1_1242320_1243795 or NZ_CP016278_1_2094797_2096215 or NZ_CP016278_1_2209637_2208204 or NZ_CP016278_1_225541_226953 or NZ_CP016278_1_747398_745956 | -
rxn03423_c0: N4-Acetylaminobutanal:NAD+ oxidoreductase | H2O + NAD + N4-Acetylaminobutanal <=> 2 H+ + NADH + 4-Acetamidobutanoate | cytosol | 1.2.1.3, 1.1.1.70 | NZ_CP016278_1_1146172_1147626 or NZ_CP016278_1_1242320_1243795 or NZ_CP016278_1_2094797_2096215 or NZ_CP016278_1_2209637_2208204 or NZ_CP016278_1_225541_226953 or NZ_CP016278_1_747398_745956 | -
rxn03598_c0: Chloroacetaldehyde:NAD+ oxidoreductase | H2O + NAD + 2-Chloroethanal <=> 2 H+ + NADH + Chloroacetic acid | cytosol | 1.2.1.3, 1.1.1.70 | NZ_CP016278_1_1146172_1147626 or NZ_CP016278_1_1242320_1243795 or NZ_CP016278_1_2094797_2096215 or NZ_CP016278_1_2209637_2208204 or NZ_CP016278_1_225541_226953 or NZ_CP016278_1_747398_745956 | -
rxn04234_c0: Aldehyde:NAD+ oxidoreductase | H2O + NAD + Perillaldehyde <=> 2 H+ + NADH + Perillic acid | cytosol | 1.2.1.3, 1.1.1.70 | NZ_CP016278_1_1146172_1147626 or NZ_CP016278_1_1242320_1243795 or NZ_CP016278_1_2094797_2096215 or NZ_CP016278_1_2209637_2208204 or NZ_CP016278_1_225541_226953 or NZ_CP016278_1_747398_745956 | -
rxn05247_c0: FACOAL140(ISO) | ATP + CoA + fa1 => PPi + AMP + fa1coa | cytosol | 6.2.1.3 | NZ_CP016278_1_2692444_2694141 or NZ_CP016278_1_3506630_3508318 | -
rxn05248_c0: FACOAL150(anteiso) | ATP + CoA + fa4 => PPi + AMP + fa4coa | cytosol | 6.2.1.3 | NZ_CP016278_1_2692444_2694141 or NZ_CP016278_1_3506630_3508318 | -
rxn05249_c0: FACOAL150(ISO) | ATP + CoA + fa3 => PPi + AMP + fa3coa | cytosol | 6.2.1.3 | NZ_CP016278_1_2692444_2694141 or NZ_CP016278_1_3506630_3508318 | -
rxn05250_c0: FACOAL160(ISO) | ATP + CoA + fa6 => PPi + AMP + fa6coa | cytosol | 6.2.1.3 | NZ_CP016278_1_2692444_2694141 or NZ_CP016278_1_3506630_3508318 | -
rxn05251_c0: FACOAL170(anteiso) | ATP + CoA + fa12 => PPi + AMP + fa12coa | cytosol | 6.2.1.3 | NZ_CP016278_1_2692444_2694141 or NZ_CP016278_1_3506630_3508318 | -
rxn05252_c0: FACOAL170(ISO) | ATP + CoA + fa11 => PPi + AMP + fa11coa | cytosol | 6.2.1.3 | NZ_CP016278_1_2692444_2694141 or NZ_CP016278_1_3506630_3508318 | -
rxn05736_c0: acyl-coenzyme A ligase | ATP + CoA + Myristic acid => PPi + H+ + AMP + Myristoyl-CoA | cytosol | 6.2.1.3 | NZ_CP016278_1_2692444_2694141 or NZ_CP016278_1_3506630_3508318 | -
rxn08448_c0: fatty-acid-CoA ligase (decanoate transport via vectoral Co-A coupling) | ATP [cytosol] + CoA [cytosol] + H+ [extracellular space] + Decanoate [extracellular space] => PPi [cytosol] + 2 H+ [cytosol] + AMP [cytosol] + Decanoyl-CoA [cytosol] | several | 6.2.1.3 | NZ_CP016278_1_2692444_2694141 or NZ_CP016278_1_3506630_3508318 | -
rxn08449_c0: fatty-acid-CoA ligase (dodecanoate transport via vectoral Co-A coupling) | ATP [cytosol] + CoA [cytosol] + H+ [extracellular space] + ddca [extracellular space] => PPi [cytosol] + 2 H+ [cytosol] + AMP [cytosol] + Lauroyl-CoA [cytosol] | several | 6.2.1.3 | NZ_CP016278_1_2692444_2694141 or NZ_CP016278_1_3506630_3508318 | -
rxn08450_c0: fatty-acid-CoA ligase (tetradecanoate transport via vectoral Co-A coupling) | ATP [cytosol] + CoA [cytosol] + H+ [extracellular space] + Myristic acid [extracellular space] => PPi [cytosol] + 2 H+ [cytosol] + AMP [cytosol] + Myristoyl-CoA [cytosol] | several | 6.2.1.3 | NZ_CP016278_1_2692444_2694141 or NZ_CP016278_1_3506630_3508318 | -
rxn08451_c0: fatty-acid-CoA ligase (tetradecenoate transport via vectoral Co-A coupling) | ATP [cytosol] + CoA [cytosol] + H+ [extracellular space] + tetradecenoate [extracellular space] => PPi [cytosol] + H+ [cytosol] + AMP [cytosol] + Tetradecenoyl-CoA [cytosol] | several | 6.2.1.3 | NZ_CP016278_1_2692444_2694141 or NZ_CP016278_1_3506630_3508318 | -
rxn08452_c0: fatty-acid-CoA ligase (hexadecanoate transport via vectoral Co-A coupling) | ATP [cytosol] + CoA [cytosol] + H+ [extracellular space] + Palmitate [extracellular space] => PPi [cytosol] + 2 H+ [cytosol] + AMP [cytosol] + Palmitoyl-CoA [cytosol] | several | 6.2.1.3 | NZ_CP016278_1_2692444_2694141 or NZ_CP016278_1_3506630_3508318 | -
rxn08453_c0: fatty-acid-CoA ligase (hexadecenoate transport via vectoral Co-A coupling) | ATP [cytosol] + CoA [cytosol] + H+ [extracellular space] + hexadecenoate [extracellular space] => PPi [cytosol] + H+ [cytosol] + AMP [cytosol] + Hexadecenoyl-CoA [cytosol] | several | 6.2.1.3 | NZ_CP016278_1_2692444_2694141 or NZ_CP016278_1_3506630_3508318 | -
rxn08454_c0: fatty-acid-CoA ligase (octadecanoate transport via vectoral Co-A coupling) | ATP [cytosol] + CoA [cytosol] + H+ [extracellular space] + ocdca [extracellular space] => PPi [cytosol] + 2 H+ [cytosol] + AMP [cytosol] + strcoa [cytosol] | several | 6.2.1.3 | NZ_CP016278_1_2692444_2694141 or NZ_CP016278_1_3506630_3508318 | -
rxn08455_c0: fatty-acid-CoA ligase (octadecenoate transport via vectoral Co-A coupling) | ATP [cytosol] + CoA [cytosol] + H+ [extracellular space] + octadecenoate [extracellular space] => PPi [cytosol] + H+ [cytosol] + AMP [cytosol] + Octadecenoyl-CoA [cytosol] | several | 6.2.1.3 | NZ_CP016278_1_2692444_2694141 or NZ_CP016278_1_3506630_3508318 | -
rxn08456_c0: fatty-acid-CoA ligase (hexanoate transport via vectoral Co-A coupling) | ATP [cytosol] + CoA [cytosol] + H+ [extracellular space] + Hexanoate [extracellular space] => PPi [cytosol] + 2 H+ [cytosol] + AMP [cytosol] + Hexanoyl-CoA [cytosol] | several | 6.2.1.3 | NZ_CP016278_1_2692444_2694141 or NZ_CP016278_1_3506630_3508318 | -
rxn08457_c0: fatty-acid-CoA ligase (octanoate transport via vectoral Co-A coupling) | ATP [cytosol] + CoA [cytosol] + H+ [extracellular space] + octanoate [extracellular space] => PPi [cytosol] + 2 H+ [cytosol] + AMP [cytosol] + Octanoyl-CoA [cytosol] | several | 6.2.1.3 | NZ_CP016278_1_2692444_2694141 or NZ_CP016278_1_3506630_3508318 | -
rxn09447_c0: fatty-acid--CoA ligase (octadecynoate) | ATP + CoA + octadecynoate => PPi + AMP + Octadecynoyl-CoA | cytosol | 6.2.1.3 | NZ_CP016278_1_2692444_2694141 or NZ_CP016278_1_3506630_3508318 | -
rxn09449_c0: acyl-coenzyme A ligase | ATP + CoA + ocdca => PPi + H+ + AMP + strcoa | cytosol | 6.2.1.3 | NZ_CP016278_1_2692444_2694141 or NZ_CP016278_1_3506630_3508318 | -
rxn09452_c0: acyl-coenzyme A ligase | ATP + CoA + ddca => PPi + H+ + AMP + Lauroyl-CoA | cytosol | 6.2.1.3 | NZ_CP016278_1_2692444_2694141 or NZ_CP016278_1_3506630_3508318 | -
rxn09453_c0: fatty-acid--CoA ligase (decanoate), peroxisomal | ATP + CoA + Decanoate => PPi + H+ + AMP + Decanoyl-CoA | cytosol | 6.2.1.3 | NZ_CP016278_1_2692444_2694141 or NZ_CP016278_1_3506630_3508318 | -
rxn09975_c0: 1-octanal dehydrogenase (NAD+) | H2O + NAD + octanal <=> 2 H+ + NADH + octanoate | cytosol | 1.2.1.3, 1.1.1.70 | NZ_CP016278_1_1146172_1147626 or NZ_CP016278_1_1242320_1243795 or NZ_CP016278_1_2094797_2096215 or NZ_CP016278_1_2209637_2208204 or NZ_CP016278_1_225541_226953 or NZ_CP016278_1_747398_745956 | -
rxn09444_c0: octanoyl-CoA ligase | ATP + CoA + octanoate => PPi + H+ + AMP + Octanoyl-CoA | cytosol | 6.2.1.3 | NZ_CP016278_1_2692444_2694141 or NZ_CP016278_1_3506630_3508318 | -
rxn19124_c0: fatty aldehyde dehydrogenase | H2O + NAD + 1-Octanal <=> 2 H+ + NADH + octanoate | cytosol | 1.2.1.3, 1.1.1.70 | NZ_CP016278_1_1146172_1147626 or NZ_CP016278_1_1242320_1243795 or NZ_CP016278_1_2094797_2096215 or NZ_CP016278_1_2209637_2208204 or NZ_CP016278_1_225541_226953 or NZ_CP016278_1_747398_745956 | -
rxn10019_c0: fatty-acid--CoA ligase (Iso-C16:1) | ATP + CoA + Fatty acid (Iso-C16:1) <=> PPi + H+ + AMP + Iso-C16:1 CoA | cytosol | 6.2.1.3 | NZ_CP016278_1_2692444_2694141 or NZ_CP016278_1_3506630_3508318 | -
rxn10020_c0: fatty-acid--CoA ligase (anteiso-C17:1) | ATP + CoA + Fatty acid (Anteiso-C17:1) <=> PPi + H+ + AMP + Anteiso-C17:1 CoA | cytosol | 6.2.1.3 | NZ_CP016278_1_2692444_2694141 or NZ_CP016278_1_3506630_3508318 | -
rxn10021_c0: fatty-acid--CoA ligase (Iso-C17:1) | ATP + CoA + Fatty acid (Iso-C17:1) <=> PPi + H+ + AMP + Iso-C17:1 CoA | cytosol | 6.2.1.3 | NZ_CP016278_1_2692444_2694141 or NZ_CP016278_1_3506630_3508318 | -
rxn10404_c0: fatty-acid--CoA ligase (Iso-C14:0) | ATP + CoA + fa1 => PPi + AMP + Iso-C14:0 CoA | cytosol | 6.2.1.3 | NZ_CP016278_1_2692444_2694141 or NZ_CP016278_1_3506630_3508318 | -
rxn10405_c0: fatty-acid--CoA ligase (anteiso-C15:0) | ATP + CoA + fa4 => PPi + AMP + Anteiso-C15:0 CoA | cytosol | 6.2.1.3 | NZ_CP016278_1_2692444_2694141 or NZ_CP016278_1_3506630_3508318 | -
rxn10406_c0: fatty-acid--CoA ligase (Iso-C15:0) | ATP + CoA + fa3 => PPi + AMP + Iso-C15:0 CoA | cytosol | 6.2.1.3 | NZ_CP016278_1_2692444_2694141 or NZ_CP016278_1_3506630_3508318 | -
rxn10407_c0: fatty-acid--CoA ligase (Iso-C16:0) | ATP + CoA + fa6 => PPi + AMP + Iso-C16:0 CoA | cytosol | 6.2.1.3 | NZ_CP016278_1_2692444_2694141 or NZ_CP016278_1_3506630_3508318 | -
rxn10409_c0: fatty-acid--CoA ligase (Iso-C17:0) | ATP + CoA + fa11 => PPi + AMP + Iso-C17:0 CoA | cytosol | 6.2.1.3 | NZ_CP016278_1_2692444_2694141 or NZ_CP016278_1_3506630_3508318 | -
rxn12282_c0: acyl coa transferase (c18:1(c9)) | ATP + CoA + Oleate => PPi + H+ + AMP + cis-octadec-9-enoyl-coa | cytosol | 6.2.1.3 | NZ_CP016278_1_2692444_2694141 or NZ_CP016278_1_3506630_3508318 | -
rxn33160_c0: 3-Butyn-1-al:NAD+ oxidoreductase | H2O + NAD + 3-Butyn-1-al <=> 2 H+ + NADH + 3-Butynoate | cytosol | 1.2.1.3, 1.1.1.70 | NZ_CP016278_1_1146172_1147626 or NZ_CP016278_1_1242320_1243795 or NZ_CP016278_1_2094797_2096215 or NZ_CP016278_1_2209637_2208204 or NZ_CP016278_1_225541_226953 or NZ_CP016278_1_747398_745956 | -